Histidine metabolism in Fusobacterium necrophorum subsp. funduliforme
Subsystem of 143387.63 (emmamglass/Bacterial_Pathogens_GENRE_Database), a genome-scale metabolic model of Fusobacterium necrophorum subsp. funduliforme. It holds 8 reactions and 10 genes.
The model file names no subsystems; reactions are grouped by the subsystem or pathway that their identifiers have in BiGG, VMH, KEGG or MetaCyc, so a group may be only a fragment of its pathway.
The model names genes by KEGG entries, such as fnf:BSQ88_00100. These are probably homologs, not this organism's own genes.

reaction | equation | compartment | EC | gene rule | PMID
rxn00867_c: L-Histidine Ammonia-Lyase (Urocanate-Forming) | L-Histidine => Urocanate + NH3 | cytosol | 4.3.1.3 | fnf:BSQ88_00100 | -
rxn02085_c: 4,5-Dihydro-4-oxo-5-imidazolepropanoate hydro-lyase | 4-Imidazolone-5-propanoate <=> H2O + Urocanate | cytosol | 4.2.1.49 | fnf:BSQ88_00105 | -
rxn01642_c: 4-imidazolone-5-propanoate amidohydrolase | 4-Imidazolone-5-propanoate + H2O => N-Formimino-L-glutamate | cytosol | 3.5.2.7 | bal:BACI_c35990 or fnf:BSQ88_01995 or csq:CSCA_3652 | -
rxn01641_c: 5-Formiminotetrahydrofolate:L-glutamate N-formiminotransferase | 5-Formiminotetrahydrofolate + L-Glutamate <=> Tetrahydrofolate + N-Formimino-L-glutamate | cytosol | 2.1.2.5 | caby:Cabys_2265 or fnf:BSQ88_01990 | -
rxn30698_c: HISTIDPHOS-RXN | L-histidinol-phosphate + H2O => L-Histidinol + Phosphate | cytosol | 3.1.3.15 | fnf:BSQ88_03695 | -
rxn19898_c: Phosphoribosyl-Atp Pyrophosphatase | Phosphoribosyl-ATP + H2O => Phosphoribosyl-AMP + PPi + 2 H+ | cytosol | 3.6.1.31 | vff:VITFI_CDS0187 | -
rxn30697_c: 1-(5-phospho-D-ribosyl)-AMP 1,6-hydrolase | H2O + Phosphoribosyl-AMP <=> phosphoribosylformiminoaicar-phosphate | cytosol | 3.5.4.19 | vff:VITFI_CDS0187 | -
rxn01639_c: N-Formimino-L-glutamate formiminohydrolase | Formamide + L-Glutamate => N-Formimino-L-glutamate + H2O | cytosol | 3.5.3.8 | fnf:BSQ88_06855 | -